Thiamine metabolism in Homo sapiens
Subsystem of blankName (saracardoso/Metabolic_Models), a genome-scale metabolic model of Homo sapiens. It holds 6 reactions and 3 genes.

1. MAR08744
   H2O + thiamin-PP → H+ + Pi + thiamin-P  (mitochondria)
   Genes: NTPCR

2. MAR04204, EC 2.7.6.2
   ATP + thiamin → AMP + H+ + thiamin-PP  (cytosol)
   Genes: TPK1

3. MAR04206, EC 2.7.6.2
   ATP + thiamin-PP → ADP + thiamin-PPP  (cytosol)
   Genes: TPK1

4. MAR04207, EC 3.6.1.28
   H2O + thiamin-PPP → H+ + Pi + thiamin-PP  (cytosol)
   Genes: THTPA

5. MAR04208, EC 3.6.1.15
   H2O + thiamin-PP → H+ + Pi + thiamin-P  (cytosol)
   Genes: NTPCR

6. MAR08748
   H2O + thiamin-P → Pi + thiamin  (cytosol)